AGORA2 Staphylococcus aureus M0460: Lysine metabolism
Organism: Staphylococcus aureus M0460
8 reactions and 8 genes.

1. 4-hydroxy-tetrahydrodipicolinate synthase
   L-Aspartate 4-semialdehyde + Pyruvate ⇌ 4-hydroxy-tetrahydrodipicolinate + H2O + H+  (cytosol)
   Genes: 1224932.3.830.peg

2. 4-hydroxy-tetrahydrodipicolinate reductase
   4-hydroxy-tetrahydrodipicolinate + H+ + NADH ⇌ H2O + NAD+ + 2,3,4,5-Tetrahydrodipicolinate  (cytosol)
   Genes: 1224932.3.831.peg

3. L,L-diaminopimelate aminotransferase (irreversible)
   L-glutamate + H2O + H+ + 2,3,4,5-Tetrahydrodipicolinate → LL-2,6-Diaminoheptanedioate + 2-Oxoglutarate  (cytosol)
   Genes: 1224932.3.832.peg

4. diaminopimelate epimerase, EC 5.1.1.7
   LL-2,6-Diaminoheptanedioate ⇌ meso-2,6-Diaminoheptanedioate  (cytosol)
   Genes: B965_RS08240

5. diaminopimelate decarboxylase, EC 4.1.1.20
   meso-2,6-Diaminoheptanedioate + H+ → CO2 + L-lysine  (cytosol)
   Genes: 1224932.3.1115_21.peg

6. lysine decarboxylase, EC 4.1.1.18
   H+ + L-lysine → 1,5-Diaminopentane + CO2  (cytosol)
   Genes: B965_RS17310

7. Acetyl-L,L-diaminopimelate aminotransferase, EC 2.6.1.-
   2-Oxoglutarate + N6-Acetyl-LL-2,6-diaminoheptanedioate ⇌ N Acetyl L 2 amino 6 oxopimelate + L-glutamate  (cytosol)
   Genes: 1224932.3.833.peg

8. N-acetyl-L,L-diaminopimelate deacetylase irreversible
   H2O + N6-Acetyl-LL-2,6-diaminoheptanedioate → LL-2,6-Diaminoheptanedioate + Acetate  (cytosol)
   Genes: 1224932.3.834_18.peg